Glycerophospholipid metabolism in Geotalea daltonii FRC-32
Subsystem of KBase model GCF_000022265.1, a genome-scale metabolic model of Geotalea daltonii FRC-32. It holds 58 reactions and 13 genes.
The model file names no subsystems; reactions are grouped by the subsystem or pathway that their identifiers have in BiGG, VMH, KEGG or MetaCyc, so a group may be only a fragment of its pathway.

reaction | equation | compartment | EC | gene rule | PMID
diacylglycerol kinase (n-C14:1) | ATP + 1,2-Diacyl-sn-glycerol ditetradec-7-enoyl ⇌ ADP + 1,2-ditetradec-7-enoyl-sn-glycerol 3-phosphate | cytosol | 2.7.1.107 | GEOB_RS15380 | -
CDP-diacylglycerol synthetase (n-C14:1) | CTP + 1,2-ditetradec-7-enoyl-sn-glycerol 3-phosphate ⇌ PPi + H+ + CDP-1,2-ditetradec-7-enoylglycerol | cytosol | 2.7.7.41 | GEOB_RS07550 | -
Phosphatidylglycerol synthase (n-C14:1) | Glycerol-3-phosphate + CDP-1,2-ditetradec-7-enoylglycerol ⇌ CMP + Phosphatidylglycerophosphate ditetradec-7-enoyl | cytosol | 2.7.8.5 | GEOB_RS14055 | -
phosphatidylglycerol phosphate phosphatase (n-C14:1) | H2O + Phosphatidylglycerophosphate ditetradec-7-enoyl → Phosphate + H+ + Phosphatidylglycerol ditetradec-7-enoyl | cytosol | 3.1.3.27 | GEOB_RS05535 | -
Phosphatidylserine syntase (n-C14:1) | L-Serine + CDP-1,2-ditetradec-7-enoylglycerol → CMP + 2 H+ + phosphatidylserine ditetradec-7-enoyl | cytosol | 2.7.8.8 | GEOB_RS13600 and GEOB_RS07490 | -
Phosphatidylserine decarboxylase (n-C14:1) | 2 H+ + phosphatidylserine ditetradec-7-enoyl ⇌ CO2 + phosphatidylethanolamine ditetradec-7-enoyl | cytosol | 4.1.1.65 | GEOB_RS07495 | -
sn-Glycerol-3-phosphate:NADP+ 2-oxidoreductase | NADP + Glycerol-3-phosphate ⇌ NADPH + H+ + Glycerone-phosphate | cytosol | 1.1.1.94 | GEOB_RS00035 | -
sn-Glycerol-3-phosphate:NAD+ 2-oxidoreductase | NAD + Glycerol-3-phosphate ⇌ NADH + H+ + Glycerone-phosphate | cytosol | 1.1.1.8, 1.1.1.94 | GEOB_RS00035 | -
glycerol-3-phosphate acyltransferase (C18:0) | H+ + Glycerol-3-phosphate + Octadecanoyl-ACP → ACP + 1-octadecanoyl-sn-glycerol 3-phosphate | cytosol | 2.3.1.15 | GEOB_RS12945 and GEOB_RS04065 | -
1-octadecanoyl-sn-glycerol 3-phosphate O-acyltransferase (n-C18:0) | 2 H+ + Octadecanoyl-ACP + 1-octadecanoyl-sn-glycerol 3-phosphate → ACP + 1,2-dioctadecanoyl-sn-glycerol 3-phosphate | cytosol | 2.3.1.51 | GEOB_RS02005 and GEOB_RS17265 and GEOB_RS18925 | -
CDP-diacylglycerol synthetase (n-C18:0) | CTP + 1,2-dioctadecanoyl-sn-glycerol 3-phosphate ⇌ PPi + H+ + CDP-1,2-dioctadecanoylglycerol | cytosol | 2.7.7.41 | GEOB_RS07550 | -
Phosphatidylserine syntase (n-C18:0) | L-Serine + CDP-1,2-dioctadecanoylglycerol → CMP + 2 H+ + phosphatidylserine dioctadecanoyl | cytosol | 2.7.8.8 | GEOB_RS13600 and GEOB_RS07490 | -
Phosphatidylserine decarboxylase (n-C18:0) | 2 H+ + phosphatidylserine dioctadecanoyl ⇌ CO2 + phosphatidylethanolamine dioctadecanoyl | cytosol | 4.1.1.65 | GEOB_RS07495 | -
Phosphatidylglycerol synthase (n-C18:0) | Glycerol-3-phosphate + CDP-1,2-dioctadecanoylglycerol ⇌ CMP + Phosphatidylglycerophosphate dioctadecanoyl | cytosol | 2.7.8.5 | GEOB_RS14055 | -
phosphatidylglycerol phosphate phosphatase (n-C18:0) | H2O + Phosphatidylglycerophosphate dioctadecanoyl → Phosphate + H+ + Phosphatidylglycerol dioctadecanoyl | cytosol | 3.1.3.27 | GEOB_RS05535 | -
diacylglycerol kinase (n-C18:0) | ATP + 1,2-Diacyl-sn-glycerol dioctadecanoyl ⇌ ADP + 1,2-dioctadecanoyl-sn-glycerol 3-phosphate | cytosol | 2.7.1.107 | GEOB_RS15380 | -
diacylglycerol kinase (n-C18:1) | ATP + 1,2-Diacyl-sn-glycerol dioctadec-11-enoyl ⇌ ADP + 1,2-dioctadec-11-enoyl-sn-glycerol 3-phosphate | cytosol | 2.7.1.107 | GEOB_RS15380 | -
CDP-diacylglycerol synthetase (n-C18:1) | CTP + 1,2-dioctadec-11-enoyl-sn-glycerol 3-phosphate ⇌ PPi + H+ + CDP-1,2-dioctadec-11-enoylglycerol | cytosol | 2.7.7.41 | GEOB_RS07550 | -
Phosphatidylglycerol synthase (n-C18:1) | Glycerol-3-phosphate + CDP-1,2-dioctadec-11-enoylglycerol ⇌ CMP + Phosphatidylglycerophosphate dioctadec-11-enoyl | cytosol | 2.7.8.5 | GEOB_RS14055 | -
phosphatidylglycerol phosphate phosphatase (n-C18:1) | H2O + Phosphatidylglycerophosphate dioctadec-11-enoyl → Phosphate + H+ + Phosphatidylglycerol dioctadec-11-enoyl | cytosol | 3.1.3.27 | GEOB_RS05535 | -
Phosphatidylserine syntase (n-C18:1) | L-Serine + CDP-1,2-dioctadec-11-enoylglycerol → CMP + 2 H+ + phosphatidylserine dioctadec-11-enoyl | cytosol | 2.7.8.8 | GEOB_RS13600 and GEOB_RS07490 | -
Phosphatidylserine decarboxylase (n-C18:1) | 2 H+ + phosphatidylserine dioctadec-11-enoyl ⇌ CO2 + phosphatidylethanolamine dioctadec-11-enoyl | cytosol | 4.1.1.65 | GEOB_RS07495 | -
diacylglycerol kinase (n-C16:0) | ATP + 1,2-Diacyl-sn-glycerol dihexadecanoyl ⇌ ADP + 1,2-dihexadecanoyl-sn-glycerol 3-phosphate | cytosol | 2.7.1.107 | GEOB_RS15380 | -
CDP-diacylglycerol synthetase (n-C16:0) | CTP + 1,2-dihexadecanoyl-sn-glycerol 3-phosphate ⇌ PPi + H+ + CDP-1,2-dihexadecanoylglycerol | cytosol | 2.7.7.41 | GEOB_RS07550 | -
Phosphatidylglycerol synthase (n-C16:0) | Glycerol-3-phosphate + CDP-1,2-dihexadecanoylglycerol ⇌ CMP + Phosphatidylglycerophosphate dihexadecanoyl | cytosol | 2.7.8.5 | GEOB_RS14055 | -
phosphatidylglycerol phosphate phosphatase (n-C16:0) | H2O + Phosphatidylglycerophosphate dihexadecanoyl → Phosphate + H+ + Phosphatidylglycerol dihexadecanoyl | cytosol | 3.1.3.27 | GEOB_RS05535 | -
Phosphatidylserine syntase (n-C16:0) | L-Serine + CDP-1,2-dihexadecanoylglycerol → CMP + 2 H+ + phosphatidylserine dihexadecanoyl | cytosol | 2.7.8.8 | GEOB_RS13600 and GEOB_RS07490 | -
Phosphatidylserine decarboxylase (n-C16:0) | 2 H+ + phosphatidylserine dihexadecanoyl ⇌ CO2 + phosphatidylethanolamine dihexadecanoyl | cytosol | 4.1.1.65 | GEOB_RS07495 | -
glycerol-3-phosphate acyltransferase (C12:0) | Glycerol-3-phosphate + Dodecanoyl-ACP → ACP + 1-dodecanoyl-sn-glycerol 3-phosphate | cytosol | 2.3.1.15 | GEOB_RS12945 and GEOB_RS04065 | -
1-tetradecanoyl-sn-glycerol 3-phosphate O-acyltransferase (n-C12:0) | H+ + Dodecanoyl-ACP + 1-dodecanoyl-sn-glycerol 3-phosphate → ACP + 1,2-didodecanoyl-sn-glycerol 3-phosphate | cytosol | 2.3.1.51 | GEOB_RS02005 and GEOB_RS17265 and GEOB_RS18925 | -
CDP-diacylglycerol synthetase (n-C12:0) | CTP + 1,2-didodecanoyl-sn-glycerol 3-phosphate ⇌ PPi + H+ + CDP-1,2-didodecanoylglycerol | cytosol | 2.7.7.41 | GEOB_RS07550 | -
Phosphatidylserine syntase (n-C12:0) | L-Serine + CDP-1,2-didodecanoylglycerol → CMP + 2 H+ + phosphatidylserine didodecanoyl | cytosol | 2.7.8.8 | GEOB_RS13600 and GEOB_RS07490 | -
Phosphatidylserine decarboxylase (n-C12:0) | 2 H+ + phosphatidylserine didodecanoyl ⇌ CO2 + phosphatidylethanolamine didodecanoyl | cytosol | 4.1.1.65 | GEOB_RS07495 | -
Phosphatidylglycerol synthase (n-C12:0) | Glycerol-3-phosphate + CDP-1,2-didodecanoylglycerol ⇌ CMP + Phosphatidylglycerophosphate didodecanoyl | cytosol | 2.7.8.5 | GEOB_RS14055 | -
phosphatidylglycerol phosphate phosphatase (n-C14:0) | H2O + Phosphatidylglycerophosphate didodecanoyl → Phosphate + H+ + Phosphatidylglycerol didodecanoyl | cytosol | 3.1.3.27 | GEOB_RS05535 | -
diacylglycerol kinase (n-C12:0) | ATP + 1,2-Diacyl-sn-glycerol didodecanoyl ⇌ ADP + 1,2-didodecanoyl-sn-glycerol 3-phosphate | cytosol | 2.7.1.107 | GEOB_RS15380 | -
glycerol-3-phosphate acyltransferase (C14:0) | Glycerol-3-phosphate + Myristoyl-ACP → ACP + 1-tetradecanoyl-sn-glycerol 3-phosphate | cytosol | 2.3.1.15 | GEOB_RS12945 and GEOB_RS04065 | -
1-tetradecanoyl-sn-glycerol 3-phosphate O-acyltransferase (n-C14:0) | H+ + Myristoyl-ACP + 1-tetradecanoyl-sn-glycerol 3-phosphate → ACP + 1,2-ditetradecanoyl-sn-glycerol 3-phosphate | cytosol | 2.3.1.51 | GEOB_RS02005 and GEOB_RS17265 and GEOB_RS18925 | -
CDP-diacylglycerol synthetase (n-C14:0) | CTP + 1,2-ditetradecanoyl-sn-glycerol 3-phosphate ⇌ PPi + H+ + CDP-1,2-ditetradecanoylglycerol | cytosol | 2.7.7.41 | GEOB_RS07550 | -
Phosphatidylserine syntase (n-C14:0) | L-Serine + CDP-1,2-ditetradecanoylglycerol → CMP + 2 H+ + phosphatidylserine ditetradecanoyl | cytosol | 2.7.8.8 | GEOB_RS13600 and GEOB_RS07490 | -
Phosphatidylserine decarboxylase (n-C14:0) | 2 H+ + phosphatidylserine ditetradecanoyl ⇌ CO2 + phosphatidylethanolamine ditetradecanoyl | cytosol | 4.1.1.65 | GEOB_RS07495 | -
Phosphatidylglycerol synthase (n-C14:0) | Glycerol-3-phosphate + CDP-1,2-ditetradecanoylglycerol ⇌ CMP + Phosphatidylglycerophosphate ditetradecanoyl | cytosol | 2.7.8.5 | GEOB_RS14055 | -
phosphatidylglycerol phosphate phosphatase (n-C14:0) | H2O + Phosphatidylglycerophosphate ditetradecanoyl → Phosphate + H+ + Phosphatidylglycerol ditetradecanoyl | cytosol | 3.1.3.27 | GEOB_RS05535 | -
diacylglycerol kinase (n-C14:0) | ATP + 1,2-Diacyl-sn-glycerol ditetradecanoyl ⇌ ADP + 1,2-ditetradecanoyl-sn-glycerol 3-phosphate | cytosol | 2.7.1.107 | GEOB_RS15380 | -
glycerol-3-phosphate acyltransferase (C18:1) | 2 H+ + Glycerol-3-phosphate + Octadecenoyl-ACP → ACP + 1-octadec-11-enoyl-sn-glycerol 3-phosphate | cytosol | 2.3.1.15 | GEOB_RS12945 and GEOB_RS04065 | -
1-octadec-7-enoyl-sn-glycerol 3-phosphate O-acyltransferase (n-C18:1) | H+ + Octadecenoyl-ACP + 1-octadec-11-enoyl-sn-glycerol 3-phosphate → ACP + 1,2-dioctadec-11-enoyl-sn-glycerol 3-phosphate | cytosol | 2.3.1.51 | GEOB_RS02005 and GEOB_RS17265 and GEOB_RS18925 | -
glycerol-3-phosphate acyltransferase (C14:1) | 2 H+ + Glycerol-3-phosphate + Tetradecenoyl-ACP → ACP + 1-tetradec-7-enoyl-sn-glycerol 3-phosphate | cytosol | 2.3.1.15 | GEOB_RS12945 and GEOB_RS04065 | -
1-tetradec-7-enoyl-sn-glycerol 3-phosphate O-acyltransferase (n-C14:1) | H+ + Tetradecenoyl-ACP + 1-tetradec-7-enoyl-sn-glycerol 3-phosphate → ACP + 1,2-ditetradec-7-enoyl-sn-glycerol 3-phosphate | cytosol | 2.3.1.51 | GEOB_RS02005 and GEOB_RS17265 and GEOB_RS18925 | -
glycerol-3-phosphate acyltransferase (C16:1) | 2 H+ + Glycerol-3-phosphate + Hexadecenoyl-ACP → ACP + 1-hexadec-9-enoyl-sn-glycerol 3-phosphate | cytosol | 2.3.1.15 | GEOB_RS12945 and GEOB_RS04065 | -
1-hexadec-7-enoyl-sn-glycerol 3-phosphate O-acyltransferase (n-C16:1) | H+ + Hexadecenoyl-ACP + 1-hexadec-9-enoyl-sn-glycerol 3-phosphate → ACP + 1,2-dihexadec-9-enoyl-sn-glycerol 3-phosphate | cytosol | 2.3.1.51 | GEOB_RS02005 and GEOB_RS17265 and GEOB_RS18925 | -
CDP-diacylglycerol synthetase (n-C16:1) | CTP + 1,2-dihexadec-9-enoyl-sn-glycerol 3-phosphate ⇌ PPi + H+ + CDP-1,2-dihexadec-9-enoylglycerol | cytosol | 2.7.7.41 | GEOB_RS07550 | -
Phosphatidylserine syntase (n-C16:1) | L-Serine + CDP-1,2-dihexadec-9-enoylglycerol → CMP + 2 H+ + phosphatidylserine dihexadec-9-enoyl | cytosol | 2.7.8.8 | GEOB_RS13600 and GEOB_RS07490 | -
Phosphatidylserine decarboxylase (n-C16:1) | 2 H+ + phosphatidylserine dihexadec-9-enoyl ⇌ CO2 + phosphatidylethanolamine dihexadec-9enoyl | cytosol | 4.1.1.65 | GEOB_RS07495 | -
Phosphatidylglycerol synthase (n-C16:1) | Glycerol-3-phosphate + CDP-1,2-dihexadec-9-enoylglycerol ⇌ CMP + Phosphatidylglycerophosphate dihexadec-9-enoyl | cytosol | 2.7.8.5 | GEOB_RS14055 | -
phosphatidylglycerol phosphate phosphatase (n-C16:1) | H2O + Phosphatidylglycerophosphate dihexadec-9-enoyl → Phosphate + H+ + Phosphatidylglycerol dihexadec-9-enoyl | cytosol | 3.1.3.27 | GEOB_RS05535 | -
diacylglycerol kinase (n-C16:1) | ATP + 1,2-Diacyl-sn-glycerol dihexadec-9-enoyl ⇌ ADP + 1,2-dihexadec-9-enoyl-sn-glycerol 3-phosphate | cytosol | 2.7.1.107 | GEOB_RS15380 | -
glycerol-3-phosphate acyltransferase (C16:0) | 2 H+ + Glycerol-3-phosphate + Palmitoyl-ACP → ACP + 1-hexadecanoyl-sn-glycerol 3-phosphate | cytosol | 2.3.1.15 | GEOB_RS12945 and GEOB_RS04065 | -
1-hexadecanoyl-sn-glycerol 3-phosphate O-acyltransferase (n-C16:0) | H+ + Palmitoyl-ACP + 1-hexadecanoyl-sn-glycerol 3-phosphate → ACP + 1,2-dihexadecanoyl-sn-glycerol 3-phosphate | cytosol | 2.3.1.51 | GEOB_RS02005 and GEOB_RS17265 and GEOB_RS18925 | -